AGORA2 Acinetobacter baumannii OIFC338: Biotin metabolism
Organism: Acinetobacter baumannii OIFC338
15 reactions and 7 genes.

- L-alanine + H+ + Pimeloyl-CoA <-> 8-Amino-7-oxononanoate + CO2 + CoA in the cytosol. 8-amino-7-oxononanoate synthase (EC 2.3.1.47), no gene assigned. MetaNetX MNXR733.
- 8-Amino-7-oxononanoate + S-Adenosyl-L-methionine <-> S-Adenosyl-4-methylthio-2-oxobutanoate + 7,8-Diaminononanoate in the cytosol. adenosylmethionine-8-amino-7-oxononanoate transaminase (EC 2.6.1.62), encoded by 903934.3.3514.peg. MetaNetX MNXR700.
- ATP + CO2 + 7,8-Diaminononanoate -> ADP + Dethiobiotin + 3 H+ + phosphate in the cytosol. dethiobiotin synthase (EC 6.3.3.3), encoded by 903934.3.3511.peg. MetaNetX MNXR1455.
- S-Adenosyl-L-methionine + Dethiobiotin + Sulfur -> Biotin + 5-Deoxyadenosine + H+ + L-methionine in the cytosol. Biotin synthase (EC 2.8.1.6), encoded by 903934.3.2015.peg. MetaNetX MNXR81823.
- Holocarboxylase (biotin covalent bound to Lys residue of apoC) + ATP + Bicarbonate -> ADP + Carboxybiotin-carboxyl-carrier protein + H+ + phosphate in the cytosol. biotin-carboxyl-carrier-protein:carbon-dioxide ligase (ADP-forming), encoded by (ACIN7338_RS18540 or ACIN7338_RS07025) and (ACIN7338_RS07025 or ACIN7338_RS18545) and unknown genes.
- S-Adenosyl-L-methionine + Malonyl-CoA -> S-Adenosyl-L-homocysteine + Malonyl-CoA methyl ester in the cytosol. Malonyl-CoA methyltransferase BioC (EC 2.1.1.197), no gene assigned.
- H+ + Malonyl-[acyl-carrier protein] + Malonyl-CoA methyl ester -> 3-ketoglutaryl-ACP methyl ester + CO2 + CoA in the cytosol. Malonyl-CoA condensation catalyzed by FabH, no gene assigned.
- 3-ketoglutaryl-ACP methyl ester + H+ + NADPH -> 3-hydroxyglutaryl-ACP methyl ester + NADP+ in the cytosol. 3-ketoacyl-ACP-reductase (FabG), no gene assigned.
- 3-hydroxyglutaryl-ACP methyl ester -> Enoylglutaryl-ACP methyl ester + H2O in the cytosol. 3-hydroxyacyl-ACP-dehydratase (FabZ), no gene assigned.
- Enoylglutaryl-ACP methyl ester + H+ + NADPH -> Glutaryl-ACP methyl ester + NADP+ in the cytosol. Enoyl-ACP-reductase (FabI), no gene assigned.
- Glutaryl-ACP methyl ester + H+ + Malonyl-[acyl-carrier protein] -> 3-ketopimeloyl-ACP methyl ester + acyl carrier protein + CO2 in the cytosol. Glutaryl-ACP condensation catalyzed by FabB or FabF, no gene assigned.
- 3-ketopimeloyl-ACP methyl ester + H+ + NADPH -> 3-hydroxypimeloyl-ACP methyl ester + NADP+ in the cytosol. 3-ketoacyl-ACP-reductase (FabG), no gene assigned.
- 3-hydroxypimeloyl-ACP methyl ester -> Enoylpimeloyl-ACP methyl ester + H2O in the cytosol. 3-hydroxyacyl-ACP-dehydratase (FabZ), no gene assigned.
- Enoylpimeloyl-ACP methyl ester + H+ + NADPH -> NADP+ + Pimeloyl-ACP methyl ester in the cytosol. Enoyl-ACP-reductase (FabI), no gene assigned.
- H2O + Pimeloyl-ACP methyl ester -> H+ + methanol + Pimeloyl-ACP in the cytosol. Cleavage of ester from pimeloyl-ACP methyl ester (BioH) (EC 3.1.1.85), encoded by 903934.3.3515_6.peg.

Genes: 903934.3.3514.peg, ACIN7338_RS18540, ACIN7338_RS07025, ACIN7338_RS18545, 903934.3.2015.peg, 903934.3.3511.peg, 903934.3.3515_6.peg